370_genome (pavan-kumar-s/community_modelling): sucrose degradation II (sucrose synthase)
Organism: an organism or community that the file does not name
13 reactions and 3 genes.

reaction | equation | compartment | EC | gene rule | PMID
rxn00213_c0: UTP:alpha-D-glucose-1-phosphate uridylyltransferase | UTP + Glucose-1-phosphate <-> PPi + UDP-glucose | cytosol | 2.7.7.64, 2.7.7.9 | NODE_1_824905_823481 | -
rxn00547_c0: ATP:D-fructose 6-phosphotransferase | ATP + D-Fructose -> H+ + ADP + D-fructose-6-phosphate | cytosol | 2.7.1.4 | - | -
rxn00558_c0: D-glucose-6-phosphate aldose-ketose-isomerase | D-glucose-6-phosphate <-> D-fructose-6-phosphate | cytosol | 5.3.1.9 | NODE_3_41429_39759 | -
rxn02380_c0: beta-D-Glucose 6-phosphate ketol-isomerase | beta-D-Glucose 6-phosphate <-> D-fructose-6-phosphate | cytosol | 5.3.1.9 | NODE_3_41429_39759 | -
rxn00704_c0: alpha-D-Glucose 1-phosphate 1,6-phosphomutase | Glucose-1-phosphate <-> D-glucose-6-phosphate | cytosol | 5.4.2.2, 2.7.5.1 | NODE_2_401606_403270 | -
rxn01977_c0: alpha-D-Glucose 6-phosphate ketol-isomerase | D-glucose-6-phosphate <-> beta-D-Glucose 6-phosphate | cytosol | 5.3.1.9 | NODE_3_41429_39759 | -
rxn12204_c0: alpha-D-glucose 1,6-phosphomutase | Glucose-1-phosphate <-> beta-D-Glucose 6-phosphate | cytosol | 5.4.2.2, 2.7.5.1 | NODE_2_401606_403270 | -
rxn00778_c0: D-Ribose 1,5-phosphomutase | Ribose 1-phosphate <-> ribose-5-phosphate | cytosol | 5.4.2.2, 2.7.5.1 | NODE_2_401606_403270 | -
rxn02379_c0: alpha-D-Hexose 1-phosphate 1,6-phosphomutase | alpha-D-Hexose 1-phosphate <-> alpha-D-Hexose 6-phosphate | cytosol | 5.4.2.2, 2.7.5.1 | NODE_2_401606_403270 | -
rxn15081_c0: ATP:D-fructose 6-phosphotransferase | ATP + D-Fructose -> H+ + ADP + 6-O-phosphonato-beta-D-fructofuranose | cytosol | 2.7.1.4 | - | -
rxn15364_c0: alpha-D-Glucose 6-phosphate ketol-isomerase | 6-O-phosphonato-alpha-D-glucopyranose <-> 6-O-phosphonato-beta-D-fructofuranose | cytosol | 5.3.1.9 | NODE_3_41429_39759 | -
rxn15115_c0: D-Ribose 1,5-phosphomutase | Ribose 1-phosphate <-> alpha-D-Ribose 5-phosphate | cytosol | 5.4.2.2, 2.7.5.1 | NODE_2_401606_403270 | -
rxn15435_c0: ATP:D-fructose 6-phosphotransferase | ATP + FRUCTOSE -> H+ + ADP + 6-O-phosphonato-beta-D-fructofuranose | cytosol | 2.7.1.4 | - | -